One subsystem of blankName (saracardoso/Metabolic_Models), a genome-scale metabolic model of Homo sapiens: 14 reactions and 4 genes.

1. MAR07662, EC 3.5.1.12
   biocytin + H2O -> biotin + lysine  (nucleus)
   Genes: BTD Closed in the default model.

2. MAR07663, EC 3.5.1.12
   biocytin + H2O -> biotin + lysine  (extracellular)
   Genes: BTD

3. MAR07661, EC 3.5.1.12
   biocytin + H2O -> biotin + lysine  (cytosol)
   Genes: BTD Closed in the default model.

4. MAR07668, EC 6.3.4.9, 6.3.4.10, 6.3.4.11, 6.3.4.15
   ATP + biotin + H+ -> biotinyl-5-AMP + PPi  (cytosol)
   Genes: HLCS Closed in the default model.

5. MAR07670, EC 6.3.4.9, 6.3.4.10, 6.3.4.11, 6.3.4.15
   apoC-lys + biotinyl-5-AMP -> AMP + apoC-lys_btn + H+  (cytosol)
   Genes: HLCS Closed in the default model.

6. MAR07671, EC 3.4.-.-
   apoC-lys_btn + H2O -> MAM00185c + biocytin  (cytosol) Closed in the default model.

7. MAR07669
   MAM00185c + lysine -> apoC-lys + H+ + H2O  (cytosol) Closed in the default model.

8. MAR07672, EC 6.3.4.14
   apoC-lys_btn + ATP + HCO3- -> ADP + carboxybiotin-carboxyl-carrier + H+ + Pi  (cytosol)
   Genes: ACACB or ACACA Closed in the default model.

9. MAR07673, EC 6.4.1.2
   acetyl-CoA + carboxybiotin-carboxyl-carrier -> apoC-lys_btn + malonyl-CoA  (cytosol)
   Genes: ACACB or ACACA Closed in the default model.

10. Apocarboxylase Formation, Mitochondrial
   lysine + MAM00185m -> H+ + H2O + apoC-lys  (mitochondria) Closed in the default model.

11. Holocarboxylase Synthestase (Biotin Protein Ligase), Mitochondrial, EC 3.5.1.12
   apoC-lys + biotinyl-5-AMP -> AMP + H+ + apoC-lys_btn  (mitochondria)
   Genes: HLCS Closed in the default model.

12. Proteolysis of ApoC-Lys-Biotin, Mitochondrial
   H2O + apoC-lys_btn -> MAM00185m + biocytin  (mitochondria) Closed in the default model.

13. Biotinidase (Biotin), Mitochondrial, EC 3.5.1.12
   H2O + biocytin -> lysine + biotin  (mitochondria)
   Genes: BTD
   Evidence: PMID 12459313, 15059618 Closed in the default model.

14. Biotin-[Acetyl Coenzyme A-Carboxylase] Ligase, Mitochondrial, EC 6.3.4.15
   ATP + H+ + biotin -> PPi + biotinyl-5-AMP  (mitochondria)
   Genes: HLCS
   Evidence: PMID 12459313, 7842009 Closed in the default model.

Genes: BTD, HLCS, ACACB, ACACA

Subsystem: Biotin metabolism